curated_model_2017_09_20_15:41:54 (gulermalaria/iPfal17_curation): Reactions with no subsystem (part 2 of 2)
Organism: an organism or community that the file does not name
478 reactions and 224 genes.

191. PSD11602140
   H + ps11602140 <-> CO2 + pe11602140  (cytoplasm)
   Genes: PFI1370c

192. DAG11602140CPT
   0.01 11602140dgr + CDPcholine -> 0.01 11602140pc + CMP + H  (cytoplasm)
   Genes: PFF1375c

193. PLIPA211602140
   11602140pc -> 160lpchol + Hexadecanoate n C160  (cytoplasm)
   Genes: PFB0410c

194. PLIPC11402160
   11402160pc <-> 11402160dgr + Choline_phosphate  (cytoplasm)
   Genes: PF10_0132

195. DAG11402160CPT
   0.01 11402160dgr + CDPcholine -> 0.01 11402160pc + CMP + H  (cytoplasm)
   Genes: PFF1375c

196. PLIPA211402160
   11402160pc -> 160lpchol + Hexadecanoate n C160  (cytoplasm)
   Genes: PFB0410c

197. PLIPC11602160
   11602160pc <-> 11602160dgr + Choline_phosphate  (cytoplasm)
   Genes: PF10_0132

198. DAG11602160CPT
   0.01 11602160dgr + CDPcholine -> 0.01 11602160pc + CMP + H  (cytoplasm)
   Genes: PFF1375c

199. PLIPA211602160
   11602160pc -> 160lpchol + Hexadecanoate n C160  (cytoplasm)
   Genes: PFB0410c

200. PLIPC11612160
   11612160pc <-> 11612160dgr + Choline_phosphate  (cytoplasm)
   Genes: PF10_0132

201. DAGK11612160
   11612160dgr + ATP <-> ADP + H + pa11612160  (cytoplasm)
   Genes: PF14_0681 or PFI1485c

202. DASYN11612160
   CTP + H + pa11612160 <-> cdp11612160g  (cytoplasm)
   Genes: PF14_0097

203. PSSA11612160
   cdp11612160g + L_Serine <-> CMP + H + ps11612160  (cytoplasm)
   Genes: MAL13P1_335

204. PSD11612160
   H + ps11612160 <-> CO2 + pe11612160  (cytoplasm)
   Genes: PFI1370c

205. DAG11612160CPT
   0.01 11612160dgr + CDPcholine -> 0.01 11612160pc + CMP + H  (cytoplasm)
   Genes: PFF1375c

206. PLIPA211612160
   11612160pc -> 160lpchol + Hexadecanoate n C160  (cytoplasm)
   Genes: PFB0410c

207. PLIPC11802160
   11802160pc <-> 11802160dgr + Choline_phosphate  (cytoplasm)
   Genes: PF10_0132

208. DAGK11802160
   11802160dgr + ATP <-> ADP + H + pa11802160  (cytoplasm)
   Genes: PF14_0681 or PFI1485c

209. DASYN11802160
   CTP + H + pa11802160 <-> cdp11802160g  (cytoplasm)
   Genes: PF14_0097

210. PSSA11802160
   cdp11802160g + L_Serine <-> CMP + H + ps11802160  (cytoplasm)
   Genes: MAL13P1_335

211. PSD11802160
   H + ps11802160 <-> CO2 + pe11802160  (cytoplasm)
   Genes: PFI1370c

212. PLIPC11812160
   11812160pc <-> 11812160dgr + Choline_phosphate  (cytoplasm)
   Genes: PF10_0132

213. DAGK11812160
   11812160dgr + ATP <-> ADP + H + pa11812160  (cytoplasm)
   Genes: PF14_0681 or PFI1485c

214. DASYN11812160
   CTP + H + pa11812160 <-> cdp11812160g  (cytoplasm)
   Genes: PF14_0097

215. PSSA11812160
   cdp11812160g + L_Serine <-> CMP + H + ps11812160  (cytoplasm)
   Genes: MAL13P1_335

216. PSD11812160
   H + ps11812160 <-> CO2 + pe11812160  (cytoplasm)
   Genes: PFI1370c

217. DAG11812160CPT
   0.01 11812160dgr + CDPcholine -> 0.01 11812160pc + CMP + H  (cytoplasm)
   Genes: PFF1375c

218. PLIPA211812160
   11812160pc -> 181lpchol + Hexadecanoate n C160  (cytoplasm)
   Genes: PFB0410c

219. PLIPC11812161
   11812161pc <-> 11812161dgr + Choline_phosphate  (cytoplasm)
   Genes: PF10_0132

220. DAGK11812161
   11812161dgr + ATP <-> ADP + H + pa11812161  (cytoplasm)
   Genes: PF14_0681 or PFI1485c

221. DASYN11812161
   CTP + H + pa11812161 <-> cdp11812161g  (cytoplasm)
   Genes: PF14_0097

222. PSSA11812161
   cdp11812161g + L_Serine <-> CMP + H + ps11812161  (cytoplasm)
   Genes: MAL13P1_335

223. PSD11812161
   H + ps11812161 <-> CO2 + pe11812161  (cytoplasm)
   Genes: PFI1370c

224. DAG11812161CPT
   0.01 11812161dgr + CDPcholine -> 0.01 11812161pc + CMP + H  (cytoplasm)
   Genes: PFF1375c

225. PLIPA211812161
   11812161pc -> 181lpchol + Hexadecanoate n C160  (cytoplasm)
   Genes: PFB0410c

226. PLIPC11822160
   11822160pc <-> 11822160dgr + Choline_phosphate  (cytoplasm)
   Genes: PF10_0132

227. DAGK11822160
   11822160dgr + ATP <-> ADP + H + pa11822160  (cytoplasm)
   Genes: PF14_0681 or PFI1485c

228. DASYN11822160
   CTP + H + pa11822160 <-> cdp11822160g  (cytoplasm)
   Genes: PF14_0097

229. PSSA11822160
   cdp11822160g + L_Serine <-> CMP + H + ps11822160  (cytoplasm)
   Genes: MAL13P1_335

230. PSD11822160
   H + ps11822160 <-> CO2 + pe11822160  (cytoplasm)
   Genes: PFI1370c

231. DAG11822160CPT
   0.01 11822160dgr + CDPcholine -> 0.01 11822160pc + CMP + H  (cytoplasm)
   Genes: PFF1375c

232. PLIPA211822160
   11822160pc -> 160lpchol + Hexadecanoate n C160  (cytoplasm)
   Genes: PFB0410c

233. PLIPC11812180
   11812180pc <-> 11812180dgr + Choline_phosphate  (cytoplasm)
   Genes: PF10_0132

234. DAGK11812180
   11812180dgr + ATP <-> ADP + H + pa11812180  (cytoplasm)
   Genes: PF14_0681 or PFI1485c

235. DASYN11812180
   CTP + H + pa11812180 <-> cdp11812180g  (cytoplasm)
   Genes: PF14_0097

236. PSSA11812180
   cdp11812180g + L_Serine <-> CMP + H + ps11812180  (cytoplasm)
   Genes: MAL13P1_335

237. PSD11812180
   H + ps11812180 <-> CO2 + pe11812180  (cytoplasm)
   Genes: PFI1370c

238. DAG11812180CPT
   0.01 11812180dgr + CDPcholine -> 0.01 11812180pc + CMP + H  (cytoplasm)
   Genes: PFF1375c

239. PLIPA211812180
   11812180pc -> 181lpchol + Hexadecanoate n C160  (cytoplasm)
   Genes: PFB0410c

240. PLIPC11822180
   11822180pc <-> 11822180dgr + Choline_phosphate  (cytoplasm)
   Genes: PF10_0132

241. DAGK11822180
   11822180dgr + ATP <-> ADP + H + pa11822180  (cytoplasm)
   Genes: PF14_0681 or PFI1485c

242. DASYN11822180
   CTP + H + pa11822180 <-> cdp11822180g  (cytoplasm)
   Genes: PF14_0097

243. PSSA11822180
   cdp11822180g + L_Serine <-> CMP + H + ps11822180  (cytoplasm)
   Genes: MAL13P1_335

244. PSD11822180
   H + ps11822180 <-> CO2 + pe11822180  (cytoplasm)
   Genes: PFI1370c

245. DAG11822180CPT
   0.01 11822180dgr + CDPcholine -> 0.01 11822180pc + CMP + H  (cytoplasm)
   Genes: PFF1375c

246. PLIPA211822180
   11822180pc -> 180lpchol + Hexadecanoate n C160  (cytoplasm)
   Genes: PFB0410c

247. PLIPC11822181
   11822181pc <-> 11822181dgr + Choline_phosphate  (cytoplasm)
   Genes: PF10_0132

248. DAGK11822181
   11822181dgr + ATP <-> ADP + H + pa11822181  (cytoplasm)
   Genes: PF14_0681 or PFI1485c

249. DASYN11822181
   CTP + H + pa11822181 <-> cdp11822181g  (cytoplasm)
   Genes: PF14_0097

250. PSSA11822181
   cdp11822181g + L_Serine <-> CMP + H + ps11822181  (cytoplasm)
   Genes: MAL13P1_335

251. PSD11822181
   H + ps11822181 <-> CO2 + pe11822181  (cytoplasm)
   Genes: PFI1370c

252. DAG11822181CPT
   0.01 11822181dgr + CDPcholine -> 0.01 11822181pc + CMP + H  (cytoplasm)
   Genes: PFF1375c

253. PLIPA211822181
   11822181pc -> 181lpchol + Hexadecanoate n C160  (cytoplasm)
   Genes: PFB0410c

254. PLIPC11842180
   11842180pc <-> 11842180dgr + Choline_phosphate  (cytoplasm)
   Genes: PF10_0132

255. DAGK11842180
   11842180dgr + ATP <-> ADP + H + pa11842180  (cytoplasm)
   Genes: PF14_0681 or PFI1485c

256. DASYN11842180
   CTP + H + pa11842180 <-> cdp11842180g  (cytoplasm)
   Genes: PF14_0097

257. PSSA11842180
   cdp11842180g + L_Serine <-> CMP + H + ps11842180  (cytoplasm)
   Genes: MAL13P1_335

258. PSD11842180
   H + ps11842180 <-> CO2 + pe11842180  (cytoplasm)
   Genes: PFI1370c

259. DAG11842180CPT
   0.01 11842180dgr + CDPcholine -> 0.01 11842180pc + CMP + H  (cytoplasm)
   Genes: PFF1375c

260. PLIPA211842180
   11842180pc -> 180lpchol + Hexadecanoate n C160  (cytoplasm)
   Genes: PFB0410c

261. PLIPC12012180
   12012180pc <-> 12012180dgr + Choline_phosphate  (cytoplasm)
   Genes: PF10_0132

262. DAGK12012180
   12012180dgr + ATP <-> ADP + H + pa12012180  (cytoplasm)
   Genes: PF14_0681 or PFI1485c

263. DASYN12012180
   CTP + H + pa12012180 <-> cdp12012180g  (cytoplasm)
   Genes: PF14_0097

264. PSSA12012180
   cdp12012180g + L_Serine <-> CMP + H + ps12012180  (cytoplasm)
   Genes: MAL13P1_335

265. PSD12012180
   H + ps12012180 <-> CO2 + pe12012180  (cytoplasm)
   Genes: PFI1370c

266. DAG12012180CPT
   0.01 12012180dgr + CDPcholine -> 0.01 12012180pc + CMP + H  (cytoplasm)
   Genes: PFF1375c

267. PLIPA212012180
   12012180pc -> 180lpchol + Hexadecanoate n C160  (cytoplasm)
   Genes: PFB0410c

268. dgl_prod1
   diacylglycerol -> all_dgl  (cytoplasm)

269. pc_prod
   Phosphatidylcholine -> all_pc  (cytoplasm)

270. acoa_prod6
   Hexadecenoyl CoA n C161CoA -> Acyl-CoA  (cytoplasm)

271. acoa_prod11
   Octadecenoyl CoA n C181CoA -> Acyl-CoA  (cytoplasm)

272. acoa_prod14
   Stearoyl CoA n C180CoA -> Acyl-CoA  (cytoplasm)

273. acoa_prod16
   Tetradecenoyl CoA n C141CoA -> Acyl-CoA  (cytoplasm)

274. lipid4
   CDPdiacylglycerol <-> CDP 1 2 didodecanoylglycerol + CDP 1 2 dihexadec 9 enoylglycerol + CDP 1 2 dihexadecanoylglycerol + CDP 1 2 dioctadec 11 enoylglycerol + CDP 1 2 dioctadecanoylglycerol + CDP 1 2 ditetradec 7 enoylglycerol + CDP 1 2 ditetradecanoylglycerol  (cytoplasm)

275. lipid6
   Lipid <-> Decanoate n C100 + Dodecanoate n C120 + Hexadecanoate n C160 + Hexadecenoate n C161 + Hexanoate n C60 + octadecanoate n C180 + octadecenoate n C181 + octanoate n C80 + tetradecanoate n C140 + tetradecenoate n C141  (extracellular)

276. lipid7
   LipidCoa <-> Decanoyl CoA n C100CoA + Dodecanoyl CoA n C120CoA + Hexadecenoyl CoA n C161CoA + Hexanoyl CoA n C60CoA + Octanoyl CoA n C80CoA + Octadecenoyl CoA n C181CoA + Palmitoyl CoA n C160CoA + Stearoyl CoA n C180CoA + Tetradecanoyl CoA n C140CoA + Tetradecenoyl CoA n C141CoA  (extracellular)

277. lipid8
   diacylglycerol <-> 1 2 Diacyl sn glycerol didodecanoyl n C120 + 1 2 Diacyl sn glycerol ditetradecanoyl n C140 + 1 2 Diacyl sn glycerol ditetradec 7 enoyl n C141 + 1 2 Diacyl sn glycerol dihexadecanoyl n C160 + 1 2 Diacyl sn glycerol dihexadec 9 enoyl n C161 + 1 2 Diacyl sn glycerol dioctadecanoyl n C180 + 1 2 Diacyl sn glycerol dioctadec 11 enoyl n C181  (extracellular)

278. lipid9
   CDPdiacylglycerol <-> CDP 1 2 didodecanoylglycerol + CDP 1 2 dihexadec 9 enoylglycerol + CDP 1 2 dihexadecanoylglycerol + CDP 1 2 dioctadec 11 enoylglycerol + CDP 1 2 dioctadecanoylglycerol + CDP 1 2 ditetradec 7 enoylglycerol + CDP 1 2 ditetradecanoylglycerol  (extracellular)

279. 3-oxoacyl-[acyl-carrier-protein] reductase
   3 Oxohexanoyl acyl carrier protein + H + Nicotinamide adenine dinucleotide phosphate reduced <-> R 3 Hydroxyhexanoyl acyl carrier protein + NADP+  (apicoplast)
   Genes: PFI1125c

280. Crotonoyl-[acyl-carrier-protein] hydratase
   R 3 Hydroxyhexanoyl acyl carrier protein -> H2O + trans Hex 2 enoyl acyl carrier protein  (apicoplast)
   Genes: PF13_0128

281. enoyl-[acyl-carrier-protein] reductase (NADH)
   H + Nicotinamide adenine dinucleotide reduced + trans Hex 2 enoyl acyl carrier protein -> Hexanoyl ACP n C60ACP + NAD+  (apicoplast)
   Genes: PFF0730c

282. phosphoinositide phospholipase C
   H2O + 0.01 1 Phosphatidyl D myo inositol 4 5 bisphosphate -> 0.01 diacylglycerol + H + 1D myo Inositol 1 4 5 trisphosphate  (cytoplasm)
   Genes: PF10_0132

283. inositol-polyphosphate multikinase
   ATP + 1D myo Inositol 1 4 5 trisphosphate -> ADP + H + 1D-myo-Inositol 1,4,5,6-tetrakisphosphate  (cytoplasm)
   Genes: PF13_0089

284. inositol-polyphosphate multikinase
   ATP + 1D-myo-Inositol 1,4,5,6-tetrakisphosphate -> ADP + H + 1D-myo-Inositol 1,3,4,5,6-pentakisphosphate  (cytoplasm)
   Genes: PF13_0089

285. CDP-diacylglycerol-inositol 3-phosphatidyltransferase
   0.01 CDPdiacylglycerol + myo_Inositol -> CMP + H + 0.01 phosphatidyl 1D myo inositol  (cytoplasm)
   Genes: MAL13P1_82

286. phosphatidylinositol 3-kinase
   ATP + 0.01 phosphatidyl 1D myo inositol -> ADP + H + 0.01 phosphatidyl 1D myo 3 inositol  (cytoplasm)
   Genes: PFE0765w

287. pi_prod2
   phosphatidyl 1D myo 3 inositol -> all_pi  (cytoplasm)

288. 1-phosphatidylinositol 4-kinase
   ATP + 0.01 phosphatidyl 1D myo inositol -> ADP + H + 0.01 phosphatidyl 1D myo 4 inositol  (cytoplasm)
   Genes: PFE0485w

289. pi_prod1
   phosphatidyl 1D myo 4 inositol -> all_pi  (cytoplasm)

290. pi_prod3
   phosphatidyl 1D myo inositol -> all_pi  (cytoplasm)

291. trans-pentaprenyltranstransferase
   Isopentenyl_diphosphate + all trans Pentaprenyl diphosphate -> all trans Hexaprenyl diphosphate + Diphosphate  (mitochondria)
   Genes: PFB0130w

292. trans-hexaprenyltranstransferase
   all trans Hexaprenyl diphosphate + Isopentenyl_diphosphate -> all trans Heptaprenyl diphosphate + Diphosphate  (mitochondria)
   Genes: PFB0130w

293. hypoxanthine phosphoribosyltransferase
   5 Phospho alpha D ribose 1 diphosphate + Xanthine -> Diphosphate + Xanthosine 5 phosphate  (cytoplasm)
   Genes: PF10_0121

294. bis(5'-nucleosyl)-tetraphosphatase (asymmetrical)
   H2O + P1,P4-Bis(5'-uridyl) tetraphosphate -> 2 H + UMP + UTP  (cytoplasm)
   Genes: PFE1035c

295. AMPPT1
   ADP + UDP <-> AMP + UTP  (cytoplasm)
   Genes: PFD0755c

296. RNDR5
   Reduced_thioredoxin + UTP -> dUDP + H2O + Oxidized_thioredoxin  (cytoplasm)
   Genes: PF10_0154 and PF14_0053 and PF14_0352

297. aconitate hydratase
   Citrate <-> cis_Aconitate + H2O  (cytoplasm)
   Genes: PF13_0229

298. aconitate hydratase
   cis_Aconitate + H2O <-> Isocitrate  (cytoplasm)
   Genes: PF13_0229

299. Protein disulfide-isomerase
   protein disulfide isomerase II oxidized + 2 Reduced_glutathione -> protein disulfide isomerase II reduced + Oxidized_glutathione  (cytoplasm)
   Genes: MAL8P1_17 or PF11_0352 or PF13_0272 or PF14_0694 or PFI0950w

300. Protein disulfide-isomerase
   periplasmic disulfide isomerasethiol disulphide oxidase oxidized + 2 Reduced_glutathione -> periplasmic disulfide isomerasethiol disulphide oxidase reduced + Oxidized_glutathione  (cytoplasm)
   Genes: MAL8P1_17 or PF11_0352 or PF13_0272 or PF14_0694 or PFI0950w

301. MET SLV
   5 methylthio d ribose 1 phosphate -> L_Methionine  (cytoplasm)

302. 2.1.1.12
   S Adenosyl L methionine + L_Methionine -> S Adenosyl L homocysteine + S-Methyl-L-methionine  (cytoplasm)
   Genes: PF10_0197

303. 6-pyruvoyltetrahydropterin synthase
   2 Amino 4 hydroxy 6 erythro 1 2 3 trihydroxypropyl dihydropteridine triphosphate -> 6 hydroxymethyl dihydropterin + Inorganic_triphosphate  (cytoplasm)
   Genes: PFF1360w

304. trna_ala
   tRNA_Ala <->  (cytoplasm)
   Genes: PF3D7_0411500 or PF3D7_0620800 or PF3D7_0702700

305. trna_asp
   tRNA_Asp <->  (cytoplasm)
   Genes: PF3D7_0714700

306. trna_cys
   tRNA_Cys <->  (cytoplasm)
   Genes: PF3D7_1370100

307. trna_gly
   tRNA_Gly <->  (cytoplasm)
   Genes: PF3D7_1103200 or PF3D7_1370200

308. trna_his
   tRNA_His <->  (cytoplasm)
   Genes: PF3D7_0706900

309. trna_ile
   tRNA_Ile <->  (cytoplasm)
   Genes: PF3D7_0312700 or PF3D7_0410200

310. trna_leu
   tRNA_Leu <->  (cytoplasm)
   Genes: PF3D7_0510600 or PF3D7_0527800 or PF3D7_0620900 or PF3D7_0714800 or PF3D7_1103300

311. trna_lys
   tRNA_Lys <->  (cytoplasm)
   Genes: PF3D7_0707100 or PF3D7_0707000

312. trna_pro
   tRNA_Pro <->  (cytoplasm)
   Genes: PF3D7_1216800 or PF3D7_1418400 or PF3D7_1339200

313. trna_secys
   tRNA_SeCys <->  (cytoplasm)
   Genes: PF3D7_1438200

314. trna_ser
   tRNA_Ser <->  (cytoplasm)
   Genes: PF3D7_0410100 or PF3D7_0621600 or PF3D7_0714900 or PF3D7_1337600

315. trna_thr
   tRNA_Thr <->  (cytoplasm)
   Genes: PF3D7_0706800 or PF3D7_0730700 or PF3D7_1355400

316. trna_tyr
   tRNA_Tyr <->  (cytoplasm)
   Genes: PF3D7_0702800

317. trna_val
   tRNA_Val <->  (cytoplasm)
   Genes: PF3D7_0312600 or PF3D7_0730600 or PF3D7_1251900

318. trna_arg
   tRNA_Arg <->  (cytoplasm)
   Genes: PF3D7_0529600 or PF3D7_1370000 or PF3D7_1369800 or PF3D7_1341000

319. trna_met
   tRNA_Met <->  (cytoplasm)
   Genes: PF3D7_1438300 or PF3D7_1339100

320. trna_asn
   tRNA_Asn <->  (cytoplasm)
   Genes: PF3D7_0403000

321. trna_gln
   tRNA_Gln <->  (cytoplasm)
   Genes: PF3D7_0203500

322. trna_glu
   tRNA_Glu <->  (cytoplasm)
   Genes: PF3D7_0411600 or PF3D7_0527700 or PF3D7_1252000

323. trna_phe
   tRNA_Phe <->  (cytoplasm)
   Genes: PF3D7_0514400

324. trna_trp
   tRNA_Trp <->  (cytoplasm)
   Genes: PF3D7_1369900

325. fldox_exp
   -> flavodoxin_oxidized  (apicoplast)
   Genes: PFI1140w

326. FLDO_ap
   2 flavodoxin_oxidized + H + Nicotinamide adenine dinucleotide phosphate reduced -> 2 flavodoxin_reduced + NADP+  (apicoplast)

327. FLDR_ap
   2 flavodoxin_reduced + NADP+ -> 2 flavodoxin_oxidized + H + Nicotinamide adenine dinucleotide phosphate reduced  (apicoplast)
   Genes: PF07_0085 or PF11_0407 or PFF1115w

328. 2dr_p
   2 Deoxy D ribose 5 phosphate <-> 2 Deoxy D ribose 1 phosphate  (cytoplasm)

329. acp_exp
   -> apoprotein acyl carrier protein  (cytoplasm)
   Genes: PFB0385w

330. uri_gf
   ATP + Uridine -> ADP + UMP  (cytoplasm)

331. mthgxl_s
   Dihydroxyacetone_phosphate -> Methylglyoxal  (cytoplasm)

332. ACP1
   FMN + H2O -> Phosphate + Riboflavin  (cytoplasm)
   Genes: PFI0880c or PF14_0282 or PF14_0036

333. THZPSN_mt
   L_Cysteine + 1 deoxy D xylulose 5 phosphate + L_Tyrosine -> 4 Hydroxy benzyl alcohol + 4 Methyl 5 2 hydroxyethyl thiazole + L_Alanine + CO2  (mitochondria)
   Genes: (MAL7P1_150 or PF07_0068) and (PF13_0182 or PF13_0344)

334. DHCRD1
   dihydroceramide + NADP+ + 0.5 O2 -> ceramide + H2O + H + Nicotinamide adenine dinucleotide phosphate reduced  (cytoplasm)

335. 2_7_8_3
   CDPcholine + ceramide + H -> CMP + sphingomyelin  (cytoplasm)
   Genes: PFF1215w or PFF1210w

336. DHCRD2
   dihydroceramide + FAD + 0.5 O2 -> ceramide + FADH2 + H2O  (cytoplasm)

337. HBZOPT_mt
   4_Hydroxybenzoate + all trans Octaprenyl diphosphate -> 3 Octaprenyl 4 hydroxybenzoate + 2 Diphosphate  (mitochondria)
   Genes: PFF0370w

338. OPHBDC_mt
   3 Octaprenyl 4 hydroxybenzoate + H -> 2_Octaprenylphenol + CO2  (mitochondria)

339. OPHHX_mt
   2_Octaprenylphenol + Nicotinamide adenine dinucleotide phosphate reduced + 0.5 O2 -> 2 Octaprenyl 6 hydroxyphenol + H2O + NADP+  (mitochondria)
   Genes: PF08_0068

340. OHPHM_mt
   2 Octaprenyl 6 hydroxyphenol + S Adenosyl L methionine -> 2 Octaprenyl 6 methoxyphenol + S Adenosyl L homocysteine + H  (mitochondria)
   Genes: MAL7P1_130 or PFI0815c

341. OMPHHX mt
   2 Octaprenyl 6 methoxyphenol + 0.5 O2 -> 2 Octaprenyl 6 methoxy 1 4 benzoquinol  (mitochondria)
   Genes: PF08_0068

342. OMBZLM_mt
   2 Octaprenyl 6 methoxy 1 4 benzoquinol + S Adenosyl L methionine -> 2 Octaprenyl 3 methyl 6 methoxy 1 4 benzoquinol + S Adenosyl L homocysteine + H  (mitochondria)
   Genes: PFB0220w or PFD0350w

343. OMMBLHX_mt
   2 Octaprenyl 3 methyl 6 methoxy 1 4 benzoquinol + 0.5 O2 -> 2 Octaprenyl 3 methyl 5 hydroxy 6 methoxy 1 4 benzoquinol  (mitochondria)
   Genes: PF08_0068

344. DMQMT_mt
   2 Octaprenyl 3 methyl 5 hydroxy 6 methoxy 1 4 benzoquinol + S Adenosyl L methionine -> S Adenosyl L homocysteine + H + Ubiquinol_8  (mitochondria)
   Genes: MAL7P1_130 or PFI0815c

345. GLUDy_ap
   L_Glutamate + H2O + NADP+ <-> 2_Oxoglutarate + Nicotinamide adenine dinucleotide phosphate reduced + Ammonia  (apicoplast)
   Genes: PF14_0286

346. DOLPMT3
   0.1 Dolichyl phosphate D-mannose + 0.1 alpha-D-Mannosyl)6-beta-D-mannosyl-diacetylchitobiosyldiphosphodolichol -> 0.1 Dolichol_phosphate + H + 0.1 alpha-D-Mannosyl)7-beta-D-mannosyl-diacetylchitobiosyldiphosphodolichol  (cytoplasm)
   Genes: MAL13P1_210

347. DOLPMT4
   0.1 Dolichyl phosphate D-mannose + 0.1 alpha-D-Mannosyl)7-beta-D-mannosyl-diacetylchitobiosyldiphosphodolichol -> 0.1 Dolichol_phosphate + H + 0.1 alpha-D-Mannosyl)8-beta-D-mannosyl-diacetylchitobiosyldiphosphodolichol  (cytoplasm)
   Genes: MAL13P1_210

348. HMGLB
   Hemoglobin [cytoplasm] -> 36 L_Alanine [cytoplasm] + 6 L_Arginine [cytoplasm] + 10 L_Asparagine [cytoplasm] + 15 L_Aspartate [cytoplasm] + 3 L_Cysteine [cytoplasm] + 4 L_Glutamine [cytoplasm] + 12 L_Glutamate [cytoplasm] + 20 Glycine [cytoplasm] + 19 L_Histidine [cytoplasm] + 36 L_Leucine [cytoplasm] + 22 L_Lysine [cytoplasm] + 5 L_Methionine [cytoplasm] + 15 L_Phenylalanine [cytoplasm] + Protoheme C34H30FeN4O4 [fv] + 14 L_Proline [cytoplasm] + 16 L_Serine [cytoplasm] + 16 L_Threonine [cytoplasm] + 3 L_Tryptophan [cytoplasm] + 6 L_Tyrosine [cytoplasm] + 31 L_Valine [cytoplasm]
   Genes: ((PF14_0076 and PF14_0077 and PF14_0078 and PF14_0075 and PF13_0133 and PF3D7_0311700 and PF3D7_1033800 and PF3D7_1465700 and PF3D7_1430200 and PF3D7_0808200) or (PF11_0161 and PF11_0162 and PF11_0165)) and MAL13P1_56 and PF14_0015 and PF14_0517 and PFI1570c and PF11_0174 and PFL2290w and PF13_0322 and PF14_0439 and PFE1360c and MAL8P1_140 and PF10_0150 and PF14_0327 and PFF1430c and PFE0355c and PFE0370c and PF11_0381 and PF14_0574

349. cys_br
   L-Cystine + H + Nicotinamide adenine dinucleotide reduced <-> 2 L_Cysteine + NAD+  (cytoplasm)

350. GLNGLU
   ADP + L Glutaminyl tRNA Gln + L_Glutamate + Phosphate <-> ATP + L_Glutamine + L Glutamyl tRNA Glu  (cytoplasm)
   Genes: PFD0780w and PFF1395c

351. Protein
   0.1364 L Alanyl tRNA Ala + 0.1349 L Arginyl tRNA Arg + 0.6245 L Asparaginyl tRNA Asn + 0.2994 L Aspartyl tRNA Asp + 0.0674 L Cysteinyl tRNA Cys + 0.1 N Formylmethionyl tRNA + 0.1353 L Glutaminyl tRNA Gln + 0.3505 L Glutamyl tRNA Glu + 0.1827 Glycyl tRNA Gly + 0.1063 L Histidyl tRNA His + 0.3566 L Isoleucyl tRNA Ile + 0.3405 L Leucyl tRNA Leu + 0.5124 L Lysine tRNA Lys + 0.1019 L Methionyl tRNA Met + 0.1823 L Phenylalanyl tRNA Phe + 0.1085 L Prolyl tRNA Pro + 0.3055 L Seryl tRNA Ser + 0.2045 L Threonyl tRNA Thr + 0.02095 L Tryptophanyl tRNA Trp + 0.1379 L Tyrosyl tRNA Tyr + 0.203 L Valyl tRNA Val -> protein  (cytoplasm)

352. HMBZ
   Protoheme C34H30FeN4O4 -> hemozoin  (fv)
   Genes: PF14_0446

353. PSSA11612140
   cdp11612140g + L_Serine <-> CMP + H + ps11612140  (cytoplasm)
   Genes: MAL13P1_335

354. PSD11612140
   H + ps11612140 <-> CO2 + pe11612140  (cytoplasm)
   Genes: PFI1370c

355. PSSA12022180
   cdp12022180g + L_Serine <-> CMP + H + ps12022180  (cytoplasm)
   Genes: MAL13P1_335

356. PSD12022180
   H + ps12022180 <-> CO2 + pe12022180  (cytoplasm)
   Genes: PFI1370c

357. PSSA12032180
   cdp12032180g + L_Serine <-> CMP + H + ps12032180  (cytoplasm)
   Genes: MAL13P1_335

358. PSD12032180
   H + ps12032180 <-> CO2 + pe12032180  (cytoplasm)
   Genes: PFI1370c

359. PSSA12022181
   cdp12022181g + L_Serine <-> CMP + H + ps12022181  (cytoplasm)
   Genes: MAL13P1_335

360. PSD12022181
   H + ps12022181 <-> CO2 + pe12022181  (cytoplasm)
   Genes: PFI1370c

361. PSSA12042180
   cdp12042180g + L_Serine <-> CMP + H + ps12042180  (cytoplasm)
   Genes: MAL13P1_335

362. PSD12042180
   H + ps12042180 <-> CO2 + pe12042180  (cytoplasm)
   Genes: PFI1370c

363. PSSA12032181
   cdp12032181g + L_Serine <-> CMP + H + ps12032181  (cytoplasm)
   Genes: MAL13P1_335

364. PSD12032181
   H + ps12032181 <-> CO2 + pe12032181  (cytoplasm)
   Genes: PFI1370c

365. PSSA12242180
   cdp12242180g + L_Serine <-> CMP + H + ps12242180  (cytoplasm)
   Genes: MAL13P1_335

366. PSD12242180
   H + ps12242180 <-> CO2 + pe12242180  (cytoplasm)
   Genes: PFI1370c

367. PSSA12252180
   cdp12252180g + L_Serine <-> CMP + H + ps12252180  (cytoplasm)
   Genes: MAL13P1_335

368. PSD12252180
   H + ps12252180 <-> CO2 + pe12252180  (cytoplasm)
   Genes: PFI1370c

369. PSSA12242181
   cdp12242181g + L_Serine <-> CMP + H + ps12242181  (cytoplasm)
   Genes: MAL13P1_335

370. PSD12242181
   H + ps12242181 <-> CO2 + pe12242181  (cytoplasm)
   Genes: PFI1370c

371. PSSA12262180
   cdp12262180g + L_Serine <-> CMP + H + ps12262180  (cytoplasm)
   Genes: MAL13P1_335

372. PSD12262180
   H + ps12262180 <-> CO2 + pe12262180  (cytoplasm)
   Genes: PFI1370c

373. PSSA12252181
   cdp12252181g + L_Serine <-> CMP + H + ps12252181  (cytoplasm)
   Genes: MAL13P1_335

374. PSD12252181
   H + ps12252181 <-> CO2 + pe12252181  (cytoplasm)
   Genes: PFI1370c

375. DUMPK
   ATP + dUMP -> ADP + dUDP  (cytoplasm)
   Genes: PFL2465c

376. 1_7_1_3_mt
   H + Nicotinamide adenine dinucleotide phosphate reduced + Nitrate -> H2O + NADP+ + Nitrite  (mitochondria)
   Genes: PF13_0353

377. nitrite reductase [NAD(P)H]
   5 H + 3 Nicotinamide adenine dinucleotide reduced + Nitrite -> 2 H2O + 3 NAD+ + Ammonium  (mitochondria)
   Genes: PF07_0085

378. 1_7_1_1_mt
   H + Nicotinamide adenine dinucleotide reduced + Nitrate -> H2O + NAD+ + Nitrite  (mitochondria)
   Genes: PF13_0353

379. HMT
   S Adenosyl L methionine + L_Homocysteine -> 2 L_Methionine  (cytoplasm)
   Genes: PFL1625w

380. ORNCT
   Carbamoyl_phosphate + Ornithine -> citrul + Phosphate  (cytoplasm)
   Genes: MAL13P1_221

381. PNTH
   H2O + pnte <-> 2aeth + R_Pantothenate  (cytoplasm)

382. PNTK2
   ATP + pnte -> ADP + Pantetheine 4 phosphate  (cytoplasm)
   Genes: PF14_0200

383. PSTK
   ATP + L Seryl tRNA Sec <-> ADP + psertrna_sec  (cytoplasm)
   Genes: PFA0185w

384. PYRDAT
   Pyridoxal -> pyrdat  (cytoplasm)
   Genes: MAL13P1_324 or PF14_0088

385. 2.4.1.141
   N-Acetyl-D-glucosaminyldiphosphodolichol, human liver homolog + UDP N acetyl D glucosamine <-> alpha-D-Glucosyl)3-(alpha-D-mannosyl)8-beta-D-mannosyl-diacetylchitobiosyldiphosphodolichol + UDP  (cytoplasm)
   Genes: PFB0515w or MAL8P1_133

386. THZPSN_mt2
   L_Cysteine + 1 deoxy D xylulose 5 phosphate + Glycine -> 4 Hydroxy benzyl alcohol + 4 Methyl 5 2 hydroxyethyl thiazole + L_Alanine + CO2  (mitochondria)
   Genes: (MAL7P1_150 or PF07_0068) and (PF13_0182 or PF13_0344)

387. PYK_ap2
   GDP C10H12N5O11P2 + H + Phosphoenolpyruvate -> GTP C10H12N5O14P3 + Pyruvate  (apicoplast)
   Genes: PF10_0363

388. AMPPT2
   ADP + GDP <-> AMP + GTP  (cytoplasm)
   Genes: PFD0755c

389. SPMS2
   S_Adenosylmethioninamine + Spermidine -> 5_Methylthioadenosine + H + sperm  (cytoplasm)
   Genes: PF11_0301

390. adenosine deaminase
   5_Methylthioadenosine + H2O + H -> 5_methylthioinosine + Ammonium  (cytoplasm)
   Genes: PF10_0289

391. Gp4Ghydrolase,assymetrically
   P1 P4 Bis 5 guanosyl tetraphosphate + H2O -> GMP + GTP + 2 H  (cytoplasm)
   Genes: PFE1035c

392. CYOR_u6m_mt
   2 Ferricytochrome_c + Ubiquinol_8 -> 2 Ferrocytochrome_c + 2 H + Ubiquinone_8  (mitochondria)
   Genes: PF14_0248 and PF14_0373 and PF10_0120 and PF3D7_0211300 and mal_mito_3

393. DHORD2_mt
   S_Dihydroorotate + Ubiquinone_8 -> Orotate + Ubiquinol_8  (mitochondria)
   Genes: PFF0160c

394. SMPD3l_host
   H2O + sphmyln_host -> Choline_phosphate + ceramide + H  (cytoplasm)
   Genes: PFL1870c

395. SPODMc
   2 H + 2 Superoxide_anion -> Hydrogen_peroxide + O2  (cytoplasm)
   Genes: PF08_0071

396. SPODM_mt
   2 H + 2 Superoxide_anion -> Hydrogen_peroxide + O2  (mitochondria)
   Genes: PFF1130c

397. THIORDXi_mt
   ROOH + Hydrogen_peroxide + Reduced_thioredoxin -> ROH + 2 H2O + Oxidized_thioredoxin  (mitochondria)
   Genes: PFL0725w

398. GST12_c
   Reduced_glutathione + protein_t -> gthox_protein  (cytoplasm)
   Genes: PF3D7_1419300

399. GST12_e
   Reduced_glutathione + protein_t -> gthox_protein  (extracellular)
   Genes: PF3D7_1121600

400. THIORDXi_mt2
   proteinSS + Reduced_thioredoxin -> proteinSHSH + Oxidized_thioredoxin  (mitochondria)
   Genes: PFL0725w

401. MDHc
   L_Malate + NAD+ <-> H + Nicotinamide adenine dinucleotide reduced + Oxaloacetate  (cytoplasm)
   Genes: PFF0895w

402. GHMT2r_ap
   L-Serine + 5,6,7,8-Tetrahydrofolate <-> Glycine + H2O + 5,10-Methylenetetrahydrofolate  (apicoplast)
   Genes: PFL1720w

403. GLYCL_mt
   Glycine + NAD+ + 5 6 7 8 Tetrahydrofolate <-> CO2 + 5 10 Methylenetetrahydrofolate + Nicotinamide adenine dinucleotide reduced + Ammonium  (mitochondria)
   Genes: (PF13_0345 or MAL13P1.390 or PF14_0497) and PFL1550w and PF11_0339

404. DAGK11612140
   11612140dgr + ATP <-> ADP + H + pa11612140  (cytoplasm)
   Genes: PF14_0681 or PFI1485c

405. DASYN11612140
   CTP + H + pa11612140 <-> cdp11612140g  (cytoplasm)
   Genes: PF14_0097

406. DAGK12022180
   12022180dgr + ATP <-> ADP + H + pa12022180  (cytoplasm)
   Genes: PF14_0681 or PFI1485c

407. DASYN12022180
   CTP + H + pa12022180 <-> cdp12022180g  (cytoplasm)
   Genes: PF14_0097

408. DAGK12032180
   12032180dgr + ATP <-> ADP + H + pa12032180  (cytoplasm)
   Genes: PF14_0681 or PFI1485c

409. DASYN12032180
   CTP + H + pa12032180 <-> cdp12032180g  (cytoplasm)
   Genes: PF14_0097

410. DAGK12022181
   12022181dgr + ATP <-> ADP + H + pa12022181  (cytoplasm)
   Genes: PF14_0681 or PFI1485c

411. DASYN12022181
   CTP + H + pa12022181 <-> cdp12022181g  (cytoplasm)
   Genes: PF14_0097

412. DAGK12042180
   12042180dgr + ATP <-> ADP + H + pa12042180  (cytoplasm)
   Genes: PF14_0681 or PFI1485c

413. DASYN12042180
   CTP + H + pa12042180 <-> cdp12042180g  (cytoplasm)
   Genes: PF14_0097

414. DAGK12032181
   12032181dgr + ATP <-> ADP + H + pa12032181  (cytoplasm)
   Genes: PF14_0681 or PFI1485c

415. DASYN12032181
   CTP + H + pa12032181 <-> cdp12032181g  (cytoplasm)
   Genes: PF14_0097

416. DAGK12242180
   12242180dgr + ATP <-> ADP + H + pa12242180  (cytoplasm)
   Genes: PF14_0681 or PFI1485c

417. DASYN12242180
   CTP + H + pa12242180 <-> cdp12242180g  (cytoplasm)
   Genes: PF14_0097

418. DAGK12252180
   12252180dgr + ATP <-> ADP + H + pa12252180  (cytoplasm)
   Genes: PF14_0681 or PFI1485c

419. DASYN12252180
   CTP + H + pa12252180 <-> cdp12252180g  (cytoplasm)
   Genes: PF14_0097

420. DAGK12242181
   12242181dgr + ATP <-> ADP + H + pa12242181  (cytoplasm)
   Genes: PF14_0681 or PFI1485c

421. DASYN12242181
   CTP + H + pa12242181 <-> cdp12242181g  (cytoplasm)
   Genes: PF14_0097

422. DAGK12262180
   12262180dgr + ATP <-> ADP + H + pa12262180  (cytoplasm)
   Genes: PF14_0681 or PFI1485c

423. DASYN12262180
   CTP + H + pa12262180 <-> cdp12262180g  (cytoplasm)
   Genes: PF14_0097

424. DAGK12252181
   12252181dgr + ATP <-> ADP + H + pa12252181  (cytoplasm)
   Genes: PF14_0681 or PFI1485c

425. DASYN12252181
   CTP + H + pa12252181 <-> cdp12252181g  (cytoplasm)
   Genes: PF14_0097

426. DAG1180160CPT
   0.01 1180160dgr + CDPcholine -> 0.01 1180160pc + CMP + H  (cytoplasm)
   Genes: PFF1375c

427. PLIPA211802160
   11802160pc -> 160lpchol + Hexadecanoate n C160  (cytoplasm)
   Genes: PFB0410c

428. PLIPA211802160bis
   11802160pc -> 180lpchol + Hexadecanoate n C160  (cytoplasm)
   Genes: PFB0410c

429. pe_prod1
   phosphatidylethanolamine didodecanoyl n C120 -> all_pe  (cytoplasm)

430. pe_prod2
   phosphatidylethanolamine ditetradecanoyl n C140 -> all_pe  (cytoplasm)

431. pe_prod3
   phosphatidylethanolamine ditetradec 7 enoyl n C141 -> all_pe  (cytoplasm)

432. pe_prod4
   phosphatidylethanolamine dihexadecanoyl n C160 -> all_pe  (cytoplasm)

433. pe_prod5
   phosphatidylethanolamine dihexadec 9enoyl n C161 -> all_pe  (cytoplasm)

434. pe_prod6
   phosphatidylethanolamine dioctadecanoyl n C180 -> all_pe  (cytoplasm)

435. pe_prod7
   phosphatidylethanolamine dioctadec 11 enoyl n C181 -> all_pe  (cytoplasm)

436. pe_prod9
   1 Acyl sn glycero 3 phosphoethanolamine n C120 -> all_pe  (cytoplasm)

437. pe_prod10
   1 Acyl sn glycero 3 phosphoethanolamine n C140 -> all_pe  (cytoplasm)

438. pe_prod11
   1 Acyl sn glycero 3 phosphoethanolamine n C141 -> all_pe  (cytoplasm)

439. pe_prod12
   1 Acyl sn glycero 3 phosphoethanolamine n C160 -> all_pe  (cytoplasm)

440. pe_prod13
   1 Acyl sn glycero 3 phosphoethanolamine n C161 -> all_pe  (cytoplasm)

441. pe_prod14
   1 Acyl sn glycero 3 phosphoethanolamine n C180 -> all_pe  (cytoplasm)

442. pe_prod15
   1 Acyl sn glycero 3 phosphoethanolamine n C181 -> all_pe  (cytoplasm)

443. pe_prod16
   2 Acyl sn glycero 3 phosphoethanolamine n C120 -> all_pe  (cytoplasm)

444. pe_prod17
   2 Acyl sn glycero 3 phosphoethanolamine n C140 -> all_pe  (cytoplasm)

445. pe_prod18
   2 Acyl sn glycero 3 phosphoethanolamine n C141 -> all_pe  (cytoplasm)

446. pe_prod19
   2 Acyl sn glycero 3 phosphoethanolamine n C160 -> all_pe  (cytoplasm)

447. pe_prod20
   2 Acyl sn glycero 3 phosphoethanolamine n C161 -> all_pe  (cytoplasm)

448. pe_prod21
   2 Acyl sn glycero 3 phosphoethanolamine n C180 -> all_pe  (cytoplasm)

449. pe_prod22
   2 Acyl sn glycero 3 phosphoethanolamine n C181 -> all_pe  (cytoplasm)

450. ps_prod1
   phosphatidylserine didodecanoyl n C120 -> all_ps  (cytoplasm)

451. ps_prod2
   phosphatidylserine ditetradecanoyl n C140 -> all_ps  (cytoplasm)

452. ps_prod3
   phosphatidylserine ditetradec 7 enoyl n C141 -> all_ps  (cytoplasm)

453. ps_prod4
   phosphatidylserine dihexadecanoyl n C160 -> all_ps  (cytoplasm)

454. ps_prod5
   phosphatidylserine dihexadec 9 enoyl n C161 -> all_ps  (cytoplasm)

455. ps_prod6
   phosphatidylserine dioctadecanoyl n C180 -> all_ps  (cytoplasm)

456. ps_prod7
   phosphatidylserine dioctadec 11 enoyl n C181 -> all_ps  (cytoplasm)

457. pi_prod4
   phosphatidylinositol -> all_pi  (cytoplasm)

458. pg_prod1
   Phosphatidylglycerol didodecanoyl n C120 -> all_pg  (cytoplasm)

459. pg_prod2
   Phosphatidylglycerol ditetradecanoyl n C140 -> all_pg  (cytoplasm)

460. pg_prod3
   Phosphatidylglycerol ditetradec 7 enoyl n C141 -> all_pg  (cytoplasm)

461. pg_prod4
   Phosphatidylglycerol dihexadecanoyl n C160 -> all_pg  (cytoplasm)

462. pg_prod5
   Phosphatidylglycerol dihexadec 9 enoyl n C161 -> all_pg  (cytoplasm)

463. pg_prod6
   Phosphatidylglycerol dioctadecanoyl n C180 -> all_pg  (cytoplasm)

464. pg_prod7
   Phosphatidylglycerol dioctadec 11 enoyl n C181 -> all_pg  (cytoplasm)

465. acylpg_prod1
   acyl phosphatidylglycerol n C120 -> all_apg  (cytoplasm)

466. acylpg_prod2
   acyl phosphatidylglycerol n C140 -> all_apg  (cytoplasm)

467. acylpg_prod3
   acyl phosphatidylglycerol n C141 -> all_apg  (cytoplasm)

468. acylpg_prod4
   acyl phosphatidylglycerol n C160 -> all_apg  (cytoplasm)

469. acylpg_prod5
   acyl phosphatidylglycerol n C161 -> all_apg  (cytoplasm)

470. acylpg_prod6
   acyl phosphatidylglycerol n C180 -> all_apg  (cytoplasm)

471. acylpg_prod7
   acyl phosphatidylglycerol n C181 -> all_apg  (cytoplasm)

472. acoa_prod2
   Acetoacetyl_CoA -> Acyl-CoA  (cytoplasm)

473. acoa_prod8
   Malonyl CoA C24H33N7O19P3S -> Acyl-CoA  (cytoplasm)

474. acoa_prod10
   Octadecynoyl CoA n C182CoA -> Acyl-CoA  (cytoplasm)

475. acoa_prod13
   Propanoyl_CoA -> Acyl-CoA  (cytoplasm)

476. GTHOr_ap
   Oxidized glutathione + H + Nicotinamide adenine dinucleotide phosphate reduced <-> 2 Reduced glutathione + NADP+  (apicoplast)
   Genes: PF14_0192

477. GTHP_ap
   ROOH + 2 Reduced glutathione + Hydrogen peroxide -> ROH + Oxidized glutathione + 2 H2O  (apicoplast)
   Genes: PFL0595c

478. GTHP_ap2
   2 Reduced glutathione + proteinSS -> Oxidized glutathione + proteinSHSH  (apicoplast)
   Genes: PFL0595c